AGORA2 Salmonella enterica subsp enterica serovar Typhimurium str T000240: Citric acid cycle
Organism: Salmonella enterica subsp enterica serovar Typhimurium str T000240
23 reactions and 39 genes.

- Citrate <-> cis-Aconitate + H2O in the cytosol. aconitase (half-reaction A, Citrate hydro-lyase) (EC 4.2.1.3), encoded by AX02_RS04605 or (AX02_RS12770 and (AX02_RS12770 or WP_000099475.1)).
- cis-Aconitate + H2O <-> Isocitrate in the cytosol. aconitase (half-reaction B, Isocitrate hydro-lyase) (EC 4.2.1.3), encoded by AX02_RS04605 or (AX02_RS12770 and (AX02_RS12770 or WP_000099475.1)).
- Isocitrate + NAD+ -> 2-Oxoglutarate + CO2 + NADH in the cytosol. isocitrate dehydrogenase NAD irreversible, no gene assigned.
- 2-Oxoglutarate + H+ + Thiamine diphosphate -> 3-Carboxy-1-hydroxypropyl-ThPP + CO2 in the cytosol. 2-oxoglutarate dehydrogenase (EC 1.2.4.2), encoded by 718274.8.165_13.peg or 718274.8.819_11.peg or 718274.8.820_12.peg.
- 3-Carboxy-1-hydroxypropyl-ThPP + lipoamide <-> S-Succinyldihydrolipoamide + Thiamine diphosphate in the cytosol. 3-Carboxy-1-hydroxypropyl-ThPP:lipoamide (EC 1.2.4.2), encoded by 718274.8.165_13.peg or 718274.8.819_11.peg or 718274.8.820_12.peg.
- Isocitrate + NADP+ -> 2-Oxoglutarate + CO2 + NADPH in the cytosol. Isocitrate Dehydrogenase (NADP) (EC 1.1.1.42), encoded by 718274.8.1303_7.peg.
- Isocitrate -> glyoxylate + Succinate in the cytosol. Isocitrate lyase (EC 4.1.3.1), encoded by 718274.8.4484_41.peg.
- FAD + Succinate -> FADH2 + Fumarate in the cytosol. succinate dehydrogenase, no gene assigned.
- Fumarate + Menaquinol 8 -> Menaquinone 8 + Succinate in the cytosol. fumarate reductase (EC 1.3.99.1), encoded by 718274.8.4649_26.peg or 718274.8.4650_24.peg.
- Menaquinone 8 + Succinate -> Fumarate + Menaquinol 8 in the cytosol. succinate dehydrogenase (irreversible) (menaquinone8), encoded by 718274.8.815_29.peg or 718274.8.816_33.peg.
- 2-Demethylmenaquinol 8 + Fumarate -> 2-Demethylmenaquinone 8 + Succinate in the cytosol. fumarate reductase (EC 1.3.99.1), encoded by 718274.8.4649_26.peg or 718274.8.4650_24.peg.
- Ubiquinone-8 + Succinate -> Fumarate + Ubiquinol-8 in the cytosol. succinate dehydrogenase (irreversible) (EC 1.3.5.2), encoded by 718274.8.815_29.peg or 718274.8.816_33.peg.
- Fumarate + Ubiquinol-8 -> Ubiquinone-8 + Succinate in the cytosol. fumarate reductase (EC 1.3.99.1), no gene assigned.
- ATP + CoA + Succinate <-> ADP + phosphate + Succinyl-CoA in the cytosol. succinyl-CoA synthetase (ADP-forming) (EC 6.2.1.5), encoded by 718274.8.821_21.peg or 718274.8.822_20.peg.
- dihydrolipoamide + Succinyl-CoA -> S-Succinyldihydrolipoamide + CoA in the cytosol. succinyl-CoA:enzyme N6-(dihydrolipoyl)lysine S-succinyltransferase, irreversible, encoded by 718274.8.165_13.peg or 718274.8.819_11.peg or 718274.8.820_12.peg.
- Fumarate + H2O <-> L-malate in the cytosol. Fumarase (EC 4.2.1.2), encoded by 718274.8.1534_34.peg or 718274.8.1535_36.peg or 718274.8.4607_35.peg or 718274.8.4635_36.peg.
- L-malate + NAD+ <-> H+ + NADH + Oxaloacetate in the cytosol. Malate Dehydrogenase (EC 1.1.1.299, 1.1.1.37), encoded by 718274.8.3263_38.peg or 718274.8.3561_38.peg.
- ITP(3-) + Oxaloacetate -> CO2 + IDP(3-) + Phosphoenolpyruvate in the cytosol. ITP oxaloacetate carboxy lyase adding ITP phosphoenolpyruvate forming, irreversible, encoded by WP_001541625.1 or AX02_RS23955.
- Citrate + CoA + H+ <-> Acetyl-CoA + H2O + Oxaloacetate in the cytosol. Oxaloacetate synthase, reversible (EC 2.3.3.1, 2.3.3.3, 4.1.3.7), encoded by 718274.8.814.peg.
- ATP + Oxaloacetate -> ADP + CO2 + Phosphoenolpyruvate in the cytosol. phosphoenolpyruvate carboxykinase (EC 4.1.1.49), encoded by AX02_RS22745.
- L-malate + NAD+ -> CO2 + NADH + Pyruvate in the cytosol. malic enzyme (NAD) (EC 1.1.1.38), encoded by AX02_RS11970 or WP_000450511.1.
- Citrate -> Acetate + Oxaloacetate in the cytosol. Citrate Lyase (EC 4.1.3.6), encoded by (AX02_RS04075 or AX02_RS07080) or (AX02_RS04080 or AX02_RS07075) or (AX02_RS07085 or AX02_RS04070).
- FADH2 + Ubiquinone-8 <-> FAD + Ubiquinol-8 in the cytosol. succinate dehyrdogenase (EC 1.3.99.1), encoded by ((AX02_RS07670 or AX02_RS02410) and (AX02_RS07665 or WP_000775561.1 or AX02_RS02415)) or AX02_RS07655 or AX02_RS07660.

Genes: 718274.8.165_13.peg, 718274.8.819_11.peg, 718274.8.820_12.peg, AX02_RS04605, AX02_RS12770, WP_000099475.1, AX02_RS04075, AX02_RS07080, AX02_RS04080, AX02_RS07075, AX02_RS07085, AX02_RS04070, 718274.8.4649_26.peg, 718274.8.4650_24.peg, 718274.8.1534_34.peg, 718274.8.1535_36.peg, 718274.8.4607_35.peg, 718274.8.4635_36.peg, 718274.8.1303_7.peg, 718274.8.4484_41.peg, 718274.8.3263_38.peg, 718274.8.3561_38.peg, AX02_RS11970, WP_000450511.1, WP_001541625.1, AX02_RS23955, 718274.8.814.peg, AX02_RS22745, AX02_RS07670, AX02_RS02410, AX02_RS07665, WP_000775561.1, AX02_RS02415, AX02_RS07655, AX02_RS07660, 718274.8.815_29.peg, 718274.8.816_33.peg, 718274.8.821_21.peg, 718274.8.822_20.peg